AGORA2 Blautia torques ERR1204037: Glycerophospholipid metabolism (part 2 of 2)
Organism: Blautia torques ERR1204037
178 reactions and 23 genes.

91. anteisoheptadecanoyl-CDPdiacylglycerolsn-glycerol-3-phosphate 3-phosphatidyltransferase, EC 2.7.8.5
   CDP-1,2-dianteisoheptadecanoylglycerol (14-methyl-hexadecanoyl, anteiso-C17) + Glycerol 3-phosphate => CMP + proton + Phosphatidylglycerophosphate (14-methyl-hexadecanoyl, anteiso-C17)  (cytosol)
   Genes: ERR1204037.contigs.RAST.CDS.2857 or ERR1204037.contigs.RAST.CDS.1306

92. anteisoheptadecanoyl-Phosphatidylglycerophosphate phosphohydrolase, EC 3.1.3.27
   Water + Phosphatidylglycerophosphate (14-methyl-hexadecanoyl, anteiso-C17) => Phosphatidylglycerol (14-methyl-hexadecanoyl, anteiso-C17) + hydrogenphosphate  (cytosol)
   Genes: ERR1204037.contigs.RAST.CDS.1007

93. anteisoheptadecanoyl-CDPdiacylglycerol-serine O-phosphatidyltransferase, EC 2.7.8.8
   CDP-1,2-dianteisoheptadecanoylglycerol (14-methyl-hexadecanoyl, anteiso-C17) + L-serine => CMP + proton + Phosphatidylserine (14-methyl-hexadecanoyl, anteiso-C17)  (cytosol)
   Genes: ERR1204037.contigs.RAST.CDS.566

94. anteisoheptadecanoyl-phosphatidylserine decarboxylase, EC 4.1.1.65
   proton + Phosphatidylserine (14-methyl-hexadecanoyl, anteiso-C17) => Carbon dioxide + Phosphatidylethanolamine (14-methyl-hexadecanoyl, anteiso-C17)  (cytosol)
   Genes: ERR1204037.contigs.RAST.CDS.565

95. isotetradecanoyl-glycerol-3-phosphate O-acyltransferase, EC 2.3.1.15
   Glycerol 3-phosphate + proton + fa1coa,Iso-C14:0 CoA Isotetradecanoyl-CoA => 1-isotetradecanoyl-sn-glycerol 3-phosphate (12-methyl-tridecanoyl, iso-C14) + Coenzyme A  (cytosol)
   Genes: ERR1204037.contigs.RAST.CDS.2187 and ERR1204037.contigs.RAST.CDS.1326

96. isotetradecanoyl-1-acylglycerol-3-phosphate O-acyltransferase, EC 2.3.1.51
   1-isotetradecanoyl-sn-glycerol 3-phosphate (12-methyl-tridecanoyl, iso-C14) + fa1coa,Iso-C14:0 CoA Isotetradecanoyl-CoA => Coenzyme A + proton + 1,2-diisotetradecanoyl-sn-glycerol 3-phosphate (12-methyl-tridecanoyl, iso-C14)  (cytosol)
   Genes: ERR1204037.contigs.RAST.CDS.293 or ERR1204037.contigs.RAST.CDS.1160

97. isotetradecanoyl-phosphatidate cytidylyltransferase, EC 2.7.7.41
   CTP + proton + 1,2-diisotetradecanoyl-sn-glycerol 3-phosphate (12-methyl-tridecanoyl, iso-C14) => CDP-1,2-diisotetradecanoylglycerol (12-methyl-tridecanoyl, iso-C14) + Diphosphate  (cytosol)
   Genes: ERR1204037.contigs.RAST.CDS.850

98. isotetradecanoyl-CDPdiacylglycerolsn-glycerol-3-phosphate 3-phosphatidyltransferase, EC 2.7.8.5
   CDP-1,2-diisotetradecanoylglycerol (12-methyl-tridecanoyl, iso-C14) + Glycerol 3-phosphate => CMP + proton + Phosphatidylglycerophosphate (12-methyltridecanoyl, iso-C14)  (cytosol)
   Genes: ERR1204037.contigs.RAST.CDS.1306 or ERR1204037.contigs.RAST.CDS.2857

99. isotetradecanoyl-Phosphatidylglycerophosphate phosphohydrolase, EC 3.1.3.27
   Water + Phosphatidylglycerophosphate (12-methyltridecanoyl, iso-C14) => Phosphatidylglycerol (12-methyltridecanoyl, iso-C14) + hydrogenphosphate  (cytosol)
   Genes: ERR1204037.contigs.RAST.CDS.1007

100. isotetradecanoyl-CDPdiacylglycerol-serine O-phosphatidyltransferase, EC 2.7.8.8
   CDP-1,2-diisotetradecanoylglycerol (12-methyl-tridecanoyl, iso-C14) + L-serine => CMP + proton + Phosphatidylserine (12-methyl-tridecanoyl, iso-C14)  (cytosol)
   Genes: ERR1204037.contigs.RAST.CDS.566

101. isotetradecanoyl-phosphatidylserine decarboxylase, EC 4.1.1.65
   proton + Phosphatidylserine (12-methyl-tridecanoyl, iso-C14) => Carbon dioxide + Phosphatidylethanolamine (12-methyl-tridecanoyl, iso-C14)  (cytosol)
   Genes: ERR1204037.contigs.RAST.CDS.565

102. isopentadecanoyl-glycerol-3-phosphate O-acyltransferase, EC 2.3.1.15
   Glycerol 3-phosphate + proton + fa3coa,Iso-C15:0 CoA Isopentadecanoyl-CoA => 1-isopentadecanoyl-sn-glycerol 3-phosphate (13-methyl-tetradecanoyl, iso-C15) + Coenzyme A  (cytosol)
   Genes: ERR1204037.contigs.RAST.CDS.2187 and ERR1204037.contigs.RAST.CDS.1326

103. isopentadecanoyl-1-acylglycerol-3-phosphate O-acyltransferase, EC 2.3.1.51
   1-isopentadecanoyl-sn-glycerol 3-phosphate (13-methyl-tetradecanoyl, iso-C15) + fa3coa,Iso-C15:0 CoA Isopentadecanoyl-CoA => Coenzyme A + proton + 1,2-diisopentadecanoyl-sn-glycerol 3-phosphate (13-methyl-tetradecanoyl, iso-C15)  (cytosol)
   Genes: ERR1204037.contigs.RAST.CDS.293 or ERR1204037.contigs.RAST.CDS.1160

104. isopentadecanoyl-phosphatidate cytidylyltransferase, EC 2.7.7.41
   CTP + proton + 1,2-diisopentadecanoyl-sn-glycerol 3-phosphate (13-methyl-tetradecanoyl, iso-C15) => CDP-1,2-diisopentadecanoylglycerol (13-methyl-tetradecanoyl, iso-C15) + Diphosphate  (cytosol)
   Genes: ERR1204037.contigs.RAST.CDS.850

105. isopentadecanoyl-CDPdiacylglycerolsn-glycerol-3-phosphate 3-phosphatidyltransferase, EC 2.7.8.5
   CDP-1,2-diisopentadecanoylglycerol (13-methyl-tetradecanoyl, iso-C15) + Glycerol 3-phosphate => CMP + proton + Phosphatidylglycerophosphate (13-methyltetradecanoyl, iso-C15)  (cytosol)
   Genes: ERR1204037.contigs.RAST.CDS.2857 or ERR1204037.contigs.RAST.CDS.1306

106. isopentadecanoyl-Phosphatidylglycerophosphate phosphohydrolase, EC 3.1.3.27
   Water + Phosphatidylglycerophosphate (13-methyltetradecanoyl, iso-C15) => Phosphatidylglycerol (13-methyltetradecanoyl, iso-C15) + hydrogenphosphate  (cytosol)
   Genes: ERR1204037.contigs.RAST.CDS.1007

107. isopentadecanoyl-CDPdiacylglycerol-serine O-phosphatidyltransferase, EC 2.7.8.8
   CDP-1,2-diisopentadecanoylglycerol (13-methyl-tetradecanoyl, iso-C15) + L-serine => CMP + proton + Phosphatidylserine (13-methyl-tetradecanoyl, iso-C15)  (cytosol)
   Genes: ERR1204037.contigs.RAST.CDS.566

108. isopentadecanoyl-phosphatidylserine decarboxylase, EC 4.1.1.65
   proton + Phosphatidylserine (13-methyl-tetradecanoyl, iso-C15) => Carbon dioxide + Phosphatidylethanolamine (13-methyl-tetradecanoyl, iso-C15)  (cytosol)
   Genes: ERR1204037.contigs.RAST.CDS.565

109. isohexadecanoyl-glycerol-3-phosphate O-acyltransferase, EC 2.3.1.15
   Glycerol 3-phosphate + proton + fa6coa,Iso-C16:0 CoA Isohexadecanoyl-CoA => 1-isohexadecanoyl-sn-glycerol 3-phosphate (14-methyl-pentadecanoyl, iso-C16) + Coenzyme A  (cytosol)
   Genes: ERR1204037.contigs.RAST.CDS.2187 and ERR1204037.contigs.RAST.CDS.1326

110. isohexadecanoyl-1-acylglycerol-3-phosphate O-acyltransferase, EC 2.3.1.51
   1-isohexadecanoyl-sn-glycerol 3-phosphate (14-methyl-pentadecanoyl, iso-C16) + fa6coa,Iso-C16:0 CoA Isohexadecanoyl-CoA => Coenzyme A + proton + 1,2-diisohexadecanoyl-sn-glycerol 3-phosphate (14-methyl-pentadecanoyl, iso-C16)  (cytosol)
   Genes: ERR1204037.contigs.RAST.CDS.293 or ERR1204037.contigs.RAST.CDS.1160

111. isohexadecanoyl-phosphatidate cytidylyltransferase, EC 2.7.7.41
   CTP + proton + 1,2-diisohexadecanoyl-sn-glycerol 3-phosphate (14-methyl-pentadecanoyl, iso-C16) => CDP-1,2-diisohexadecanoylglycerol (14-methyl-pentadecanoyl, iso-C16) + Diphosphate  (cytosol)
   Genes: ERR1204037.contigs.RAST.CDS.850

112. isohexadecanoyl-CDPdiacylglycerolsn-glycerol-3-phosphate 3-phosphatidyltransferase, EC 2.7.8.5
   CDP-1,2-diisohexadecanoylglycerol (14-methyl-pentadecanoyl, iso-C16) + Glycerol 3-phosphate => CMP + proton + Phosphatidylglycerophosphate (14-methylpentadecanoyl, iso-C16)  (cytosol)
   Genes: ERR1204037.contigs.RAST.CDS.2857 or ERR1204037.contigs.RAST.CDS.1306

113. isohexadecanoyl-Phosphatidylglycerophosphate phosphohydrolase, EC 3.1.3.27
   Water + Phosphatidylglycerophosphate (14-methylpentadecanoyl, iso-C16) => Phosphatidylglycerol (14-methylpentadecanoyl, iso-C16) + hydrogenphosphate  (cytosol)
   Genes: ERR1204037.contigs.RAST.CDS.1007

114. isohexadecanoyl-CDPdiacylglycerol-serine O-phosphatidyltransferase, EC 2.7.8.8
   CDP-1,2-diisohexadecanoylglycerol (14-methyl-pentadecanoyl, iso-C16) + L-serine => CMP + proton + Phosphatidylserine (14-methyl-pentadecanoyl, iso-C16)  (cytosol)
   Genes: ERR1204037.contigs.RAST.CDS.566

115. isohexadecanoyl-phosphatidylserine decarboxylase, EC 4.1.1.65
   proton + Phosphatidylserine (14-methyl-pentadecanoyl, iso-C16) => Carbon dioxide + Phosphatidylethanolamine (14-methyl-pentadecanoyl, iso-C16)  (cytosol)
   Genes: ERR1204037.contigs.RAST.CDS.565

116. isoheptadecanoyl-glycerol-3-phosphate O-acyltransferase, EC 2.3.1.15
   Glycerol 3-phosphate + fa11coa, Iso-C17:0 CoA Isoheptadecanoyl-CoA => 1-isoheptadecanoyl-sn-glycerol 3-phosphate (15-methyl-hexadecanoyl, iso-C17) + Coenzyme A  (cytosol)
   Genes: ERR1204037.contigs.RAST.CDS.1326 and ERR1204037.contigs.RAST.CDS.2187

117. isoheptadecanoyl-1-acylglycerol-3-phosphate O-acyltransferase, EC 2.3.1.51
   1-isoheptadecanoyl-sn-glycerol 3-phosphate (15-methyl-hexadecanoyl, iso-C17) + fa11coa, Iso-C17:0 CoA Isoheptadecanoyl-CoA => Coenzyme A + 1,2-diisoheptadecanoyl-sn-glycerol 3-phosphate (15-methyl-hexadecanoyl, iso-C17)  (cytosol)
   Genes: ERR1204037.contigs.RAST.CDS.1160 or ERR1204037.contigs.RAST.CDS.293

118. isoheptadecanoyl-phosphatidate cytidylyltransferase, EC 2.7.7.41
   CTP + proton + 1,2-diisoheptadecanoyl-sn-glycerol 3-phosphate (15-methyl-hexadecanoyl, iso-C17) => CDP-1,2-diisoheptadecanoylglycerol (15-methyl-hexadecanoyl, iso-C17) + Diphosphate  (cytosol)
   Genes: ERR1204037.contigs.RAST.CDS.850

119. isoheptadecanoyl-CDPdiacylglycerolsn-glycerol-3-phosphate 3-phosphatidyltransferase, EC 2.7.8.5
   CDP-1,2-diisoheptadecanoylglycerol (15-methyl-hexadecanoyl, iso-C17) + Glycerol 3-phosphate => CMP + proton + Phosphatidylglycerophosphate (15-methyl-hexadecanoyl, iso-C17)  (cytosol)
   Genes: ERR1204037.contigs.RAST.CDS.1306 or ERR1204037.contigs.RAST.CDS.2857

120. isoheptadecanoyl-Phosphatidylglycerophosphate phosphohydrolase, EC 3.1.3.27
   Water + Phosphatidylglycerophosphate (15-methyl-hexadecanoyl, iso-C17) => Phosphatidylglycerol (15-methyl-hexadecanoyl, iso-C17) + hydrogenphosphate  (cytosol)
   Genes: ERR1204037.contigs.RAST.CDS.1007

121. isoheptadecanoyl-CDPdiacylglycerol-serine O-phosphatidyltransferase, EC 2.7.8.8
   CDP-1,2-diisoheptadecanoylglycerol (15-methyl-hexadecanoyl, iso-C17) + L-serine => CMP + proton + Phosphatidylserine (15-methyl-hexadecanoyl, iso-C17)  (cytosol)
   Genes: ERR1204037.contigs.RAST.CDS.566

122. isoheptadecanoyl-phosphatidylserine decarboxylase, EC 4.1.1.65
   proton + Phosphatidylserine (15-methyl-hexadecanoyl, iso-C17) => Carbon dioxide + Phosphatidylethanolamine (15-methyl-hexadecanoyl, iso-C17)  (cytosol)
   Genes: ERR1204037.contigs.RAST.CDS.565

123. glycerol-3-phosphate cytidylyltransferase, EC 2.7.7.39
   CTP + Glycerol 3-phosphate + proton => CDPglycerol + Diphosphate  (cytosol)

124. Glycerol-3-Phosphate Dehydrogenase (NAD), EC 1.1.1.94
   Glycerol 3-phosphate + Nicotinamide adenine dinucleotide <=> Dihydroxyacetone phosphate + proton + Nicotinamide adenine dinucleotide - reduced  (cytosol)
   Genes: ERR1204037.contigs.RAST.CDS.1325

125. glycerol-3-phosphate dehydrogenase (NADP), EC 1.1.1.94
   Glycerol 3-phosphate + Nicotinamide adenine dinucleotide phosphate => Dihydroxyacetone phosphate + proton + Nicotinamide adenine dinucleotide phosphate - reduced  (cytosol)
   Genes: ERR1204037.contigs.RAST.CDS.1325

126. Phosphatidylserine syntase (n-C14:0), EC 2.7.8.8
   CDP-1,2-ditetradecanoylglycerol + L-serine => CMP + proton + phosphatidylserine (ditetradecanoyl, n-C14:0)  (cytosol)
   Genes: ERR1204037.contigs.RAST.CDS.566

127. Phosphatidylserine decarboxylase (n-C14:0), EC 4.1.1.65
   proton + phosphatidylserine (ditetradecanoyl, n-C14:0) => Carbon dioxide + phosphatidylethanolamine (ditetradecanoyl, n-C14:0)  (cytosol)
   Genes: ERR1204037.contigs.RAST.CDS.565

128. diacylglycerol kinase (n-C12:0), EC 2.7.1.107
   1,2-Diacyl-sn-glycerol (didodecanoyl, n-C12:0) + ATP => ADP + proton + 1,2-didodecanoyl-sn-glycerol 3-phosphate  (cytosol)
   Genes: ERR1204037.contigs.RAST.CDS.316

129. diacylglycerol kinase (n-C14:0), EC 2.7.1.107
   1,2-Diacyl-sn-glycerol (ditetradecanoyl, n-C14:0) + ATP => ADP + proton + 1,2-ditetradecanoyl-sn-glycerol 3-phosphate  (cytosol)
   Genes: ERR1204037.contigs.RAST.CDS.316

130. diacylglycerol kinase (n-C14:1), EC 2.7.1.107
   1,2-Diacyl-sn-glycerol (ditetradec-7-enoyl, n-C14:1) + ATP => ADP + proton + 1,2-ditetradec-7-enoyl-sn-glycerol 3-phosphate  (cytosol)
   Genes: ERR1204037.contigs.RAST.CDS.316

131. diacylglycerol kinase (n-C16:0), EC 2.7.1.107
   1,2-Diacyl-sn-glycerol (dihexadecanoyl, n-C16:0) + ATP => ADP + proton + 1,2-dihexadecanoyl-sn-glycerol 3-phosphate  (cytosol)
   Genes: ERR1204037.contigs.RAST.CDS.316

132. diacylglycerol kinase (n-C16:1), EC 2.7.1.107
   1,2-Diacyl-sn-glycerol (dihexadec-9-enoyl, n-C16:1) + ATP => ADP + proton + 1,2-dihexadec-9-enoyl-sn-glycerol 3-phosphate  (cytosol)
   Genes: ERR1204037.contigs.RAST.CDS.316

133. diacylglycerol kinase (n-C18:0), EC 2.7.1.107
   1,2-Diacyl-sn-glycerol (dioctadecanoyl, n-C18:0) + ATP => ADP + proton + 1,2-dioctadecanoyl-sn-glycerol 3-phosphate  (cytosol)
   Genes: ERR1204037.contigs.RAST.CDS.316

134. diacylglycerol kinase (n-C18:1), EC 2.7.1.107
   1,2-Diacyl-sn-glycerol (dioctadec-11-enoyl, n-C18:1) + ATP => ADP + proton + 1,2-dioctadec-11-enoyl-sn-glycerol 3-phosphate  (cytosol)
   Genes: ERR1204037.contigs.RAST.CDS.316

135. Glycerophosphodiester Phosphodiesterase (Glycerophosphocholine), EC 3.1.4.2, 3.1.4.46
   sn-Glycero-3-phosphocholine + Water => Choline + Glycerol 3-phosphate + proton  (cytosol)
   Genes: ERR1204037.contigs.RAST.CDS.1561

136. anteisoheptadecanoyl-Diacylglycerol kinase, EC 2.7.1.107
   1,2-Dianteisoheptadecanoyl-sn-glycerol + ATP => ADP + proton + 1,2-dianteisoheptadecanoyl-sn-glycerol 3-phosphate (14-methyl-hexadecanoyl, anteiso-C17)  (cytosol)
   Genes: ERR1204037.contigs.RAST.CDS.316

137. anteisopentadecanoyl-Diacylglycerol kinase, EC 2.7.1.107
   1,2-Dianteisopentadecanoyl-sn-glycerol + ATP => ADP + proton + 1,2-dianteisopentadecanoyl-sn-glycerol 3-phosphate (12-methyl-tetradecanoyl, anteiso-C15)  (cytosol)
   Genes: ERR1204037.contigs.RAST.CDS.316

138. isoheptadecanoyl-Diacylglycerol kinase, EC 2.7.1.107
   1,2-Diisoheptadecanoyl-sn-glycerol + ATP => ADP + proton + 1,2-diisoheptadecanoyl-sn-glycerol 3-phosphate (15-methyl-hexadecanoyl, iso-C17)  (cytosol)
   Genes: ERR1204037.contigs.RAST.CDS.316

139. isohexadecanoyl-Diacylglycerol kinase, EC 2.7.1.107
   1,2-Diisohexadecanoyl-sn-glycerol + ATP => ADP + proton + 1,2-diisohexadecanoyl-sn-glycerol 3-phosphate (14-methyl-pentadecanoyl, iso-C16)  (cytosol)
   Genes: ERR1204037.contigs.RAST.CDS.316

140. isopentadecanoyl-Diacylglycerol kinase, EC 2.7.1.107
   1,2-Diisopentadecanoyl-sn-glycerol + ATP => ADP + proton + 1,2-diisopentadecanoyl-sn-glycerol 3-phosphate (13-methyl-tetradecanoyl, iso-C15)  (cytosol)
   Genes: ERR1204037.contigs.RAST.CDS.316

141. isotetradecanoyl-Diacylglycerol kinase, EC 2.7.1.107
   1,2-Diisotetradecanoyl-sn-glycerol + ATP => ADP + proton + 1,2-diisotetradecanoyl-sn-glycerol 3-phosphate (12-methyl-tridecanoyl, iso-C14)  (cytosol)
   Genes: ERR1204037.contigs.RAST.CDS.316

142. Lysophospholipase L1 (2-acylglycerophosphoethanolamine, n-C12:0), EC 3.1.1.5
   1-Acyl-sn-glycero-3-phosphoethanolamine (n-C12:0) + Water => laurate + sn-Glycero-3-phosphoethanolamine + proton  (cytosol)
   Genes: ERR1204037.contigs.RAST.CDS.1552

143. Glycerophosphodiester phosphodiesterase (Glycerophosphoethanolamine), EC 3.1.4.46
   sn-Glycero-3-phosphoethanolamine + Water => Ethanolamine + Glycerol 3-phosphate + proton  (cytosol)
   Genes: ERR1204037.contigs.RAST.CDS.1561

144. Lysophospholipase L1 (2-acylglycerophosphoethanolamine, n-C14:0), EC 3.1.1.5
   1-Acyl-sn-glycero-3-phosphoethanolamine (n-C14:0) + Water => sn-Glycero-3-phosphoethanolamine + proton + tetradecanoate (n-C14:0)  (cytosol)
   Genes: ERR1204037.contigs.RAST.CDS.1552

145. Lysophospholipase L1 (2-acylglycerophosphoethanolamine, n-C14:1), EC 3.1.1.5
   1-Acyl-sn-glycero-3-phosphoethanolamine (n-C14:1) + Water => sn-Glycero-3-phosphoethanolamine + proton + tetradecenoate (n-C14:1)  (cytosol)
   Genes: ERR1204037.contigs.RAST.CDS.1552

146. Lysophospholipase L1 (2-acylglycerophosphoethanolamine, n-C16:0), EC 3.1.1.5
   1-Acyl-sn-glycero-3-phosphoethanolamine (n-C16:0) + Water => sn-Glycero-3-phosphoethanolamine + proton + Hexadecanoate (n-C16:0)  (cytosol)
   Genes: ERR1204037.contigs.RAST.CDS.1552

147. Lysophospholipase L1 (2-acylglycerophosphoethanolamine, n-C16:1), EC 3.1.1.5
   1-Acyl-sn-glycero-3-phosphoethanolamine (n-C16:1) + Water => sn-Glycero-3-phosphoethanolamine + proton + Hexadecenoate (n-C16:1)  (cytosol)
   Genes: ERR1204037.contigs.RAST.CDS.1552

148. Lysophospholipase L1 (2-acylglycerophosphoethanolamine, n-C18:0), EC 3.1.1.5
   1-Acyl-sn-glycero-3-phosphoethanolamine (n-C18:0) + Water => sn-Glycero-3-phosphoethanolamine + proton + octadecanoate (n-C18:0)  (cytosol)
   Genes: ERR1204037.contigs.RAST.CDS.1552

149. Lysophospholipase L1 (2-acylglycerophosphoethanolamine, n-C18:1), EC 3.1.1.5
   1-Acyl-sn-glycero-3-phosphoethanolamine (n-C18:1) + Water => sn-Glycero-3-phosphoethanolamine + proton + octadecenoate (n-C18:1)  (cytosol)
   Genes: ERR1204037.contigs.RAST.CDS.1552

150. Lysophospholipase L1 (2-acylglycerophosphoglycerol, n-C12:0), EC 3.1.1.5
   1-Acyl-sn-glycero-3-phosphoglycerol (n-C12:0) + Water => laurate + Glycerophosphoglycerol + proton  (cytosol)
   Genes: ERR1204037.contigs.RAST.CDS.1552

151. Glycerophosphodiester phosphodiesterase (Glycerophosphoglycerol), EC 3.1.4.46
   Glycerophosphoglycerol + Water => Glycerol 3-phosphate + Glycerol + proton  (cytosol)
   Genes: ERR1204037.contigs.RAST.CDS.1561

152. Lysophospholipase L1 (2-acylglycerophosphoglycerol, n-C14:0), EC 3.1.1.5
   1-Acyl-sn-glycero-3-phosphoglycerol (n-C14:0) + Water => Glycerophosphoglycerol + proton + tetradecanoate (n-C14:0)  (cytosol)
   Genes: ERR1204037.contigs.RAST.CDS.1552

153. Lysophospholipase L1 (2-acylglycerophosphoglycerol, n-C14:1), EC 3.1.1.5
   1-Acyl-sn-glycero-3-phosphoglycerol (n-C14:1) + Water => Glycerophosphoglycerol + proton + tetradecenoate (n-C14:1)  (cytosol)
   Genes: ERR1204037.contigs.RAST.CDS.1552

154. Lysophospholipase L1 (2-acylglycerophosphoglycerol, n-C16:0), EC 3.1.1.5
   1-Acyl-sn-glycero-3-phosphoglycerol (n-C16:0) + Water => Glycerophosphoglycerol + proton + Hexadecanoate (n-C16:0)  (cytosol)
   Genes: ERR1204037.contigs.RAST.CDS.1552

155. Lysophospholipase L1 (2-acylglycerophosphoglycerol, n-C16:1), EC 3.1.1.5
   1-Acyl-sn-glycero-3-phosphoglycerol (n-C16:1) + Water => Glycerophosphoglycerol + proton + Hexadecenoate (n-C16:1)  (cytosol)
   Genes: ERR1204037.contigs.RAST.CDS.1552

156. Lysophospholipase L1 (2-acylglycerophosphoglycerol, n-C18:0), EC 3.1.1.5
   1-Acyl-sn-glycero-3-phosphoglycerol (n-C18:0) + Water => Glycerophosphoglycerol + proton + octadecanoate (n-C18:0)  (cytosol)
   Genes: ERR1204037.contigs.RAST.CDS.1552

157. Lysophospholipase L1 (2-acylglycerophosphoglycerol, n-C18:1), EC 3.1.1.5
   1-Acyl-sn-glycero-3-phosphoglycerol (n-C18:1) + Water => Glycerophosphoglycerol + proton + octadecenoate (n-C18:1)  (cytosol)
   Genes: ERR1204037.contigs.RAST.CDS.1552

158. Lysophospholipase L2 (2-acylglycerophosphotidate, n-C12:0), EC 3.1.1.5
   2-dodecanoyl-sn-glycerol 3-phosphate + Water => laurate + Glycerol 3-phosphate + 2 proton  (cytosol)
   Genes: ERR1204037.contigs.RAST.CDS.1552

159. Lysophospholipase L2 (2-acylglycerophosphotidate, n-C14:0), EC 3.1.1.5
   2-tetradecanoyl-sn-glycerol 3-phosphate + Water => Glycerol 3-phosphate + 2 proton + tetradecanoate (n-C14:0)  (cytosol)
   Genes: ERR1204037.contigs.RAST.CDS.1552

160. Lysophospholipase L2 (2-acylglycerophosphotidate, n-C14:1), EC 3.1.1.5
   2-tetradec-7-enoyl-sn-glycerol 3-phosphate + Water => Glycerol 3-phosphate + 2 proton + tetradecenoate (n-C14:1)  (cytosol)
   Genes: ERR1204037.contigs.RAST.CDS.1552

161. Lysophospholipase L2 (2-acylglycerophosphotidate, n-C16:0), EC 3.1.1.5
   2-hexadecanoyl-sn-glycerol 3-phosphate + Water => Glycerol 3-phosphate + 2 proton + Hexadecanoate (n-C16:0)  (cytosol)
   Genes: ERR1204037.contigs.RAST.CDS.1552

162. Lysophospholipase L2 (2-acylglycerophosphotidate, n-C16:1), EC 3.1.1.5
   2-hexadec-9-enoyl-sn-glycerol 3-phosphate + Water => Glycerol 3-phosphate + 2 proton + Hexadecenoate (n-C16:1)  (cytosol)
   Genes: ERR1204037.contigs.RAST.CDS.1552

163. Lysophospholipase L2 (2-acylglycerophosphotidate, n-C18:0), EC 3.1.1.5
   2-octadecanoyl-sn-glycerol 3-phosphate + Water => Glycerol 3-phosphate + 2 proton + octadecanoate (n-C18:0)  (cytosol)
   Genes: ERR1204037.contigs.RAST.CDS.1552

164. Lysophospholipase L2 (2-acylglycerophosphotidate, n-C18:1), EC 3.1.1.5
   2-octadec-11-enoyl-sn-glycerol 3-phosphate + Water => Glycerol 3-phosphate + 2 proton + octadecenoate (n-C18:1)  (cytosol)
   Genes: ERR1204037.contigs.RAST.CDS.1552

165. Lysophospholipase L2 (2-acylglycerophosphoethanolamine, n-C12:0), EC 3.1.1.5
   2-Acyl-sn-glycero-3-phosphoethanolamine (n-C12:0) + Water => laurate + sn-Glycero-3-phosphoethanolamine + proton  (cytosol)
   Genes: ERR1204037.contigs.RAST.CDS.1552

166. Lysophospholipase L2 (2-acylglycerophosphoethanolamine, n-C14:0), EC 3.1.1.5
   2-Acyl-sn-glycero-3-phosphoethanolamine (n-C14:0) + Water => sn-Glycero-3-phosphoethanolamine + proton + tetradecanoate (n-C14:0)  (cytosol)
   Genes: ERR1204037.contigs.RAST.CDS.1552

167. Lysophospholipase L2 (2-acylglycerophosphoethanolamine, n-C14:1), EC 3.1.1.5
   2-Acyl-sn-glycero-3-phosphoethanolamine (n-C14:1) + Water => sn-Glycero-3-phosphoethanolamine + proton + tetradecenoate (n-C14:1)  (cytosol)
   Genes: ERR1204037.contigs.RAST.CDS.1552

168. Lysophospholipase L2 (2-acylglycerophosphoethanolamine, n-C16:0), EC 3.1.1.5
   2-Acyl-sn-glycero-3-phosphoethanolamine (n-C16:0) + Water => sn-Glycero-3-phosphoethanolamine + proton + Hexadecanoate (n-C16:0)  (cytosol)
   Genes: ERR1204037.contigs.RAST.CDS.1552

169. Lysophospholipase L2 (2-acylglycerophosphoethanolamine, n-C16:1), EC 3.1.1.5
   2-Acyl-sn-glycero-3-phosphoethanolamine (n-C16:1) + Water => sn-Glycero-3-phosphoethanolamine + proton + Hexadecenoate (n-C16:1)  (cytosol)
   Genes: ERR1204037.contigs.RAST.CDS.1552

170. Lysophospholipase L2 (2-acylglycerophosphoethanolamine, n-C18:0), EC 3.1.1.5
   2-Acyl-sn-glycero-3-phosphoethanolamine (n-C18:0) + Water => sn-Glycero-3-phosphoethanolamine + proton + octadecanoate (n-C18:0)  (cytosol)
   Genes: ERR1204037.contigs.RAST.CDS.1552

171. Lysophospholipase L2 (2-acylglycerophosphoethanolamine, n-C18:1), EC 3.1.1.5
   2-Acyl-sn-glycero-3-phosphoethanolamine (n-C18:1) + Water => sn-Glycero-3-phosphoethanolamine + proton + octadecenoate (n-C18:1)  (cytosol)
   Genes: ERR1204037.contigs.RAST.CDS.1552

172. Lysophospholipase L2 (2-acylglycerophosphoglycerol, n-C12:0), EC 3.1.1.5
   2-Acyl-sn-glycero-3-phosphoglycerol (n-C12:0) + Water => laurate + Glycerophosphoglycerol + proton  (cytosol)
   Genes: ERR1204037.contigs.RAST.CDS.1552

173. Lysophospholipase L2 (2-acylglycerophosphoglycerol, n-C14:0), EC 3.1.1.5
   2-Acyl-sn-glycero-3-phosphoglycerol (n-C14:0) + Water => Glycerophosphoglycerol + proton + tetradecanoate (n-C14:0)  (cytosol)
   Genes: ERR1204037.contigs.RAST.CDS.1552

174. Lysophospholipase L2 (2-acylglycerophosphoglycerol, n-C14:1), EC 3.1.1.5
   2-Acyl-sn-glycero-3-phosphoglycerol (n-C14:1) + Water => Glycerophosphoglycerol + proton + tetradecenoate (n-C14:1)  (cytosol)
   Genes: ERR1204037.contigs.RAST.CDS.1552

175. Lysophospholipase L2 (2-acylglycerophosphoglycerol, n-C16:0), EC 3.1.1.5
   2-Acyl-sn-glycero-3-phosphoglycerol (n-C16:0) + Water => Glycerophosphoglycerol + proton + Hexadecanoate (n-C16:0)  (cytosol)
   Genes: ERR1204037.contigs.RAST.CDS.1552

176. Lysophospholipase L2 (2-acylglycerophosphoglycerol, n-C16:1), EC 3.1.1.5
   2-Acyl-sn-glycero-3-phosphoglycerol (n-C16:1) + Water => Glycerophosphoglycerol + proton + Hexadecenoate (n-C16:1)  (cytosol)
   Genes: ERR1204037.contigs.RAST.CDS.1552

177. Lysophospholipase L2 (2-acylglycerophosphoglycerol, n-C18:0), EC 3.1.1.5
   2-Acyl-sn-glycero-3-phosphoglycerol (n-C18:0) + Water => Glycerophosphoglycerol + proton + octadecanoate (n-C18:0)  (cytosol)
   Genes: ERR1204037.contigs.RAST.CDS.1552

178. Lysophospholipase L2 (2-acylglycerophosphoglycerol, n-C18:1), EC 3.1.1.5
   2-Acyl-sn-glycero-3-phosphoglycerol (n-C18:1) + Water => Glycerophosphoglycerol + proton + octadecenoate (n-C18:1)  (cytosol)
   Genes: ERR1204037.contigs.RAST.CDS.1552